Inositol phosphate metabolism in Saccharothrix espanaensis (strain ATCC 51144 / DSM 44229 / JCM 9112 / NBRC 15066 / NRRL 15764)
Subsystem of Path2Models BMID000000142616, a genome-scale metabolic model of Saccharothrix espanaensis (strain ATCC 51144 / DSM 44229 / JCM 9112 / NBRC 15066 / NRRL 15764). It holds 8 reactions and 10 genes.
The model assigns no subsystems; reactions are grouped by the KEGG pathway of their KEGG reaction, so a group may be only a fragment of its pathway. Arrows are two-way because the pipeline did not curate directions.

- glycerone phosphate <=> D-glyceraldehyde 3-phosphate in the intracellular. D-glyceraldehyde-3-phosphate aldose-ketose-isomerase (EC 5.3.1.1), encoded by BN6_62720.
- beta-D-glucose 6-phosphate(2-) <=> 1D-myo-inositol 3-phosphate(2-) in the intracellular. 1D-myo-inositol-3-phosphate lyase (isomerizing) (EC 5.5.1.4), encoded by BN6_84470.
- H2O + 1D-myo-inositol 3-phosphate(2-) <=> myo-inositol + phosphate in the intracellular. 1D-myo-Inositol 3-phosphate phosphohydrolase (EC 3.1.3.25), encoded by BN6_17950 or BN6_36780 or BN6_77980 or BN6_80390.
- H2O + 1D-myo-inositol 4-phosphate(2-) <=> myo-inositol + phosphate in the intracellular. 1D-myo-Inositol 4-phosphate phosphohydrolase (EC 3.1.3.25), encoded by BN6_17950 or BN6_36780 or BN6_77980 or BN6_80390.
- H2O + 1D-myo-inositol 1-phosphate(2-) <=> myo-inositol + phosphate in the intracellular. 1D-myo-Inositol 1-phosphate phosphohydrolase (EC 3.1.3.25), encoded by BN6_17950 or BN6_36780 or BN6_77980 or BN6_80390.
- H2O + 1D-myo-inositol hexakisphosphate <=> 1D-myo-inositol 1,2,4,5,6-pentakisphosphate(10-) + phosphate in the intracellular. myo-Inositol-hexakisphosphate 3-phosphohydrolase (EC 3.1.3.62, 3.1.3.8), encoded by BN6_15790.
- CoA + 3-oxopropanoate + NAD(+) <=> NADH(2-) + CO(2) + acetyl-CoA(4-) in the intracellular. 3-Oxopropanoate:NAD+ oxidoreductase (decarboxylating, CoA-acetylating) (EC 1.2.1.-, 1.2.1.18, 1.2.1.27), encoded by BN6_10840 or BN6_30480 or BN6_46790.
- CO(2) + acetyl-CoA(4-) + NADPH <=> CoA + 3-oxopropanoate + NADP(+) in the intracellular. 3-Oxopropanoate:NADP+ oxidoreductase (decarboxylating, CoA-acetylating) (EC 1.2.1.-, 1.2.1.18), encoded by BN6_10840 or BN6_30480 or BN6_46790.